Biosynthesis of cofactors - Streptomyces sp. SAT1 (part 1 of 2)
KEGG pathway strt01240
Organism: Streptomyces sp. SAT1 (Prokaryotes > Bacteria > Actinomycetota > Streptomyces)
Genes are placed on KEGG's reference pathway by orthology. The organism may not use every step.
Class: Pathway map

## Heme biosynthesis, plants and bacteria, glutamate => heme (module M00121, complete in this genome)
(1) L-Glutamate => L-Glutamyl-tRNA(Glu). tRNA(Glu) + L-Glutamate + ATP <=> L-Glutamyl-tRNA(Glu) + Diphosphate + AMP (R05578, EC 6.1.1.17). Catalysed by glutamyl-tRNA synthetase: A8713_22590.
(2) L-Glutamyl-tRNA(Glu) => (S)-4-Amino-5-oxopentanoate. L-Glutamyl-tRNA(Glu) + NADPH + H+ <=> (S)-4-Amino-5-oxopentanoate + tRNA(Glu) + NADP+ (R04109, EC 1.2.1.70). Catalysed by glutamyl-tRNA reductase: A8713_17740.
(3) (S)-4-Amino-5-oxopentanoate => 5-Aminolevulinate. 5-Aminolevulinate <=> (S)-4-Amino-5-oxopentanoate (R02272, EC 5.4.3.8). Catalysed by glutamate-1-semialdehyde 2,1-aminomutase: A8713_17945, A8713_24515.
(4) 5-Aminolevulinate => Porphobilinogen. 2 5-Aminolevulinate <=> Porphobilinogen + 2 H2O (R00036, EC 4.2.1.24). Catalysed by porphobilinogen synthase: A8713_17770.
(5) Porphobilinogen => Hydroxymethylbilane. 4 Porphobilinogen + H2O <=> Hydroxymethylbilane + 4 Ammonia (R00084, EC 2.5.1.61). Catalysed by hydroxymethylbilane synthase: A8713_02315, A8713_17745.
(6) Hydroxymethylbilane => Uroporphyrinogen III. Hydroxymethylbilane <=> Uroporphyrinogen III + H2O (R03165, EC 4.2.1.75). Catalysed by uroporphyrinogen-III synthase: A8713_11920; uroporphyrinogen III methyltransferase / synthase: A8713_17750.
(7) Uroporphyrinogen III => Coproporphyrinogen III. Uroporphyrinogen III <=> Coproporphyrinogen III + 4 CO2 (R03197, EC 4.1.1.37). Catalysed by uroporphyrinogen decarboxylase: A8713_25105.
(8) Coproporphyrinogen III => Protoporphyrinogen IX. Coproporphyrinogen III + 2 S-Adenosyl-L-methionine <=> Protoporphyrinogen IX + 2 CO2 + 2 L-Methionine + 2 5'-Deoxyadenosine (R06895, EC 1.3.98.3). Catalysed by oxygen-independent coproporphyrinogen III oxidase: A8713_27035.
(9) Protoporphyrinogen IX => Protoporphyrin. Protoporphyrinogen IX + 3 Oxygen <=> Protoporphyrin + 3 Hydrogen peroxide (R03222, EC 1.3.3.4). Catalysed by protoporphyrinogen/coproporphyrinogen III oxidase: A8713_25130.
(10) Protoporphyrin => Heme. Protoporphyrin + Fe2+ <=> Heme + 2 H+ (R00310, EC 4.98.1.1). Catalysed by protoporphyrin/coproporphyrin ferrochelatase: A8713_24345.

## Cobalamin biosynthesis, cobyrinate a,c-diamide => cobalamin (module M00122, complete in this genome)
(1) Cob(II)yrinate a,c diamide => Adenosyl cobyrinate a,c diamide. 2 ATP + 2 Cob(II)yrinate a,c diamide + [Reduced NADPH---hemoprotein reductase] <=> 2 Triphosphate + 2 Adenosyl cobyrinate a,c diamide + [Oxidized NADPH---hemoprotein reductase] (R12184, EC 2.5.1.17). Catalysed by cob(I)alamin adenosyltransferase: A8713_21685; cob(I)alamin adenosyltransferase: A8713_06820.
(2) Adenosyl cobyrinate a,c diamide => Adenosyl cobyrinate hexaamide. Adenosyl cobyrinate a,c diamide + 4 L-Glutamine + 4 ATP + 4 H2O <=> Adenosyl cobyrinate hexaamide + 4 L-Glutamate + 4 Orthophosphate + 4 ADP (R05225, EC 6.3.5.10). Catalysed by adenosylcobyric acid synthase: A8713_06805.
(3) Adenosyl cobyrinate hexaamide => Adenosyl cobinamide. ATP + Adenosyl cobyrinate hexaamide + (R)-1-Aminopropan-2-ol <=> ADP + Orthophosphate + Adenosyl cobinamide (R07302, EC 6.3.1.10). Catalysed by adenosylcobinamide-phosphate synthase: A8713_06800.
(4) Adenosyl cobinamide => Adenosyl cobinamide phosphate. Adenosyl cobinamide + ATP <=> Adenosyl cobinamide phosphate + ADP (R05221, EC 2.7.1.156). Catalysed by adenosylcobinamide kinase / adenosylcobinamide-phosphate guanylyltransferase: A8713_08285. Alternatively: Adenosyl cobinamide + GTP <=> Adenosyl cobinamide phosphate + GDP (R06558, EC 2.7.1.156). Catalysed by adenosylcobinamide kinase / adenosylcobinamide-phosphate guanylyltransferase: A8713_08285.
* Alternative to steps 3-4: Adenosyl cobyrinate hexaamide => Adenosyl cobinamide phosphate. Adenosyl cobyrinate hexaamide + D-1-Aminopropan-2-ol O-phosphate + ATP <=> Adenosyl cobinamide phosphate + ADP + Orthophosphate (R06529, EC 6.3.1.10). Catalysed by adenosylcobinamide-phosphate synthase: A8713_06800.
(5) Adenosyl cobinamide phosphate => Adenosine-GDP-cobinamide. Adenosyl cobinamide phosphate + GTP <=> Adenosine-GDP-cobinamide + Diphosphate (R05222, EC 2.7.7.62). Catalysed by adenosylcobinamide kinase / adenosylcobinamide-phosphate guanylyltransferase: A8713_08285.
(6) New starting compound: Dimethylbenzimidazole => N1-(5-Phospho-alpha-D-ribosyl)-5,6-dimethylbenzimidazole. Nicotinate D-ribonucleotide + Dimethylbenzimidazole <=> Nicotinate + N1-(5-Phospho-alpha-D-ribosyl)-5,6-dimethylbenzimidazole + H+ (R04148, EC 2.4.2.21). Catalysed by nicotinate-nucleotide--dimethylbenzimidazole phosphoribosyltransferase: A8713_05405, A8713_08295.
(7) N1-(5-Phospho-alpha-D-ribosyl)-5,6-dimethylbenzimidazole => alpha-Ribazole. N1-(5-Phospho-alpha-D-ribosyl)-5,6-dimethylbenzimidazole + H2O <=> alpha-Ribazole + Orthophosphate (R04594, EC 3.1.3.73). Catalysed by ribonuclease H / adenosylcobalamin/alpha-ribazole phosphatase: A8713_08865.
(8) Adenosine-GDP-cobinamide + alpha-Ribazole => Cobamide coenzyme. Cobamide coenzyme + GMP <=> Adenosine-GDP-cobinamide + alpha-Ribazole (R05223, EC 2.7.8.26). Catalysed by adenosylcobinamide-GDP ribazoletransferase: A8713_08315.

## Heme biosynthesis, bacteria, glutamyl-tRNA => coproporphyrin III => heme (module M00926, complete in this genome)
(1) L-Glutamyl-tRNA(Glu) => (S)-4-Amino-5-oxopentanoate. Reaction R04109 (A8713_17740), as in step 2 of module M00121.
(2) (S)-4-Amino-5-oxopentanoate => 5-Aminolevulinate. Reaction R02272 (A8713_17945, A8713_24515), as in step 3 of module M00121.
(3) 5-Aminolevulinate => Porphobilinogen. Reaction R00036 (A8713_17770), as in step 4 of module M00121.
(4) Porphobilinogen => Hydroxymethylbilane. Reaction R00084 (A8713_02315, A8713_17745), as in step 5 of module M00121.
(5) Hydroxymethylbilane => Uroporphyrinogen III. Reaction R03165 (A8713_11920, A8713_17750), as in step 6 of module M00121.
(6) Uroporphyrinogen III => Coproporphyrinogen III. Reaction R03197 (A8713_25105), as in step 7 of module M00121.
(7) Coproporphyrinogen III => Coproporphyrin III. Coproporphyrinogen III + 3 Oxygen <=> Coproporphyrin III + 3 Hydrogen peroxide (R04178, EC 1.3.3.15). Catalysed by protoporphyrinogen/coproporphyrinogen III oxidase: A8713_25130.
(8) Coproporphyrin III => Fe-coproporphyrin III. Fe-coproporphyrin III + 2 H+ <=> Coproporphyrin III + Fe2+ (R11329, EC 4.99.1.9). Catalysed by protoporphyrin/coproporphyrin ferrochelatase: A8713_24345.
(9) Fe-coproporphyrin III => Heme. Fe-coproporphyrin III + 2 Hydrogen peroxide <=> Heme + 2 CO2 + 4 H2O (R11522, EC 1.3.98.5). Catalysed by hydrogen peroxide-dependent heme synthase: A8713_25135.

## Siroheme biosynthesis, glutamyl-tRNA => siroheme (module M00846, complete in this genome)
(1) L-Glutamyl-tRNA(Glu) => (S)-4-Amino-5-oxopentanoate. Reaction R04109 (A8713_17740), as in step 2 of module M00121.
(2) (S)-4-Amino-5-oxopentanoate => 5-Aminolevulinate. Reaction R02272 (A8713_17945, A8713_24515), as in step 3 of module M00121.
(3) 5-Aminolevulinate => Porphobilinogen. Reaction R00036 (A8713_17770), as in step 4 of module M00121.
(4) Porphobilinogen => Hydroxymethylbilane. Reaction R00084 (A8713_02315, A8713_17745), as in step 5 of module M00121.
(5) Hydroxymethylbilane => Uroporphyrinogen III. Reaction R03165 (A8713_11920, A8713_17750), as in step 6 of module M00121.
(6) Uroporphyrinogen III => Precorrin 2. 2 S-Adenosyl-L-methionine + Uroporphyrinogen III <=> 2 S-Adenosyl-L-homocysteine + Precorrin 2 (R03194, EC 2.1.1.107). Catalysed by uroporphyrin-III C-methyltransferase / precorrin-2 dehydrogenase / sirohydrochlorin ferrochelatase: A8713_05400; uroporphyrinogen III methyltransferase / synthase: A8713_17750.
(7) Precorrin 2 => Sirohydrochlorin. Precorrin 2 + NAD+ <=> Sirohydrochlorin + NADH + H+ (R03947, EC 1.3.1.76). Catalysed by uroporphyrin-III C-methyltransferase / precorrin-2 dehydrogenase / sirohydrochlorin ferrochelatase: A8713_05400.
(8) Sirohydrochlorin => Siroheme. Siroheme + 2 H+ <=> Fe2+ + Sirohydrochlorin (R02864, EC 4.99.1.4). Catalysed by uroporphyrin-III C-methyltransferase / precorrin-2 dehydrogenase / sirohydrochlorin ferrochelatase: A8713_05400.

## Menaquinone biosynthesis, futalosine pathway (module M00930, complete in this genome)
(1) Chorismate => 3-[(1-Carboxyvinyl)oxy]benzoate. Chorismate <=> 3-[(1-Carboxyvinyl)oxy]benzoate + H2O (R10666, EC 4.2.1.151). Catalysed by chorismate dehydratase: A8713_16930, A8713_18115.
(2) 3-[(1-Carboxyvinyl)oxy]benzoate => 6-Amino-6-deoxyfutalosine. S-Adenosyl-L-methionine + 3-[(1-Carboxyvinyl)oxy]benzoate + H2O <=> 6-Amino-6-deoxyfutalosine + L-Methionine + HCO3- (R10667, EC 2.5.1.120). Catalysed by aminodeoxyfutalosine synthase: A8713_18065.
(3) 6-Amino-6-deoxyfutalosine => Futalosine. 6-Amino-6-deoxyfutalosine + H2O <=> Futalosine + Ammonia (R10695, EC 3.5.4.40). Catalysed by aminodeoxyfutalosine deaminase: A8713_23150.
(4) Futalosine => Dehypoxanthine futalosine. Futalosine + H2O <=> Dehypoxanthine futalosine + Hypoxanthine (R08587, EC 3.2.2.26). Catalysed by futalosine hydrolase: A8713_13720.
(5) Dehypoxanthine futalosine => Cyclic dehypoxanthine futalosine. Dehypoxanthine futalosine + S-Adenosyl-L-methionine <=> Cyclic dehypoxanthine futalosine + 5'-Deoxyadenosine + L-Methionine (R08588, EC 1.21.98.1). Catalysed by cyclic dehypoxanthinyl futalosine synthase: A8713_18125.
(6) Cyclic dehypoxanthine futalosine => 1,4-Dihydroxy-6-naphthoate. Cyclic dehypoxanthine futalosine <=> 1,4-Dihydroxy-6-naphthoate + Glycerone (R08589, EC 4.1.99.29). Catalysed by 5,8-dihydroxy-2-naphthoate synthase: A8713_13725.

## Pyrimidine ribonucleotide biosynthesis, UMP => UDP/UTP,CDP/CTP (module M00052, complete in this genome)
(1) UMP <=> UDP. ATP + UMP <=> ADP + UDP (R00158, EC 2.7.4.22). Catalysed by uridylate kinase: A8713_22955.
(2) UDP <=> UTP. ATP + UDP <=> ADP + UTP (R00156, EC 2.7.4.6). Catalysed by nucleoside-diphosphate kinase: A8713_10245.
(3) UTP => CTP. ATP + UTP + Ammonia <=> ADP + Orthophosphate + CTP (R00571, EC 6.3.4.2). Catalysed by CTP synthase: A8713_06445, A8713_19485. Alternatively: ATP + UTP + L-Glutamine + H2O <=> ADP + Orthophosphate + CTP + L-Glutamate (R00573, EC 6.3.4.2). Catalysed by CTP synthase: A8713_06445, A8713_19485.
(4) CTP <=> CDP. ATP + CDP <=> ADP + CTP (R00570, EC 2.7.4.6). Catalysed by nucleoside-diphosphate kinase: A8713_10245.

## NAD biosynthesis, aspartate => quinolinate => NAD (module M00115, complete in this genome)
(1) L-Aspartate => Iminoaspartate. L-Aspartate + Oxygen <=> Iminoaspartate + Hydrogen peroxide (R00481, EC 1.4.3.16). Catalysed by L-aspartate oxidase: A8713_17485.
(2) Iminoaspartate => Quinolinate. Quinolinate + 2 H2O + Orthophosphate <=> Iminoaspartate + Glycerone phosphate (R04292, EC 2.5.1.72). Catalysed by quinolinate synthase: A8713_08210.
(3) Quinolinate => Nicotinate D-ribonucleotide. Nicotinate D-ribonucleotide + Diphosphate + CO2 <=> Quinolinate + 5-Phospho-alpha-D-ribose 1-diphosphate (R03348, EC 2.4.2.19). Catalysed by nicotinate-nucleotide pyrophosphorylase (carboxylating): A8713_17490.
(4) Nicotinate D-ribonucleotide => Deamino-NAD+. ATP + Nicotinate D-ribonucleotide <=> Diphosphate + Deamino-NAD+ (R03005, EC 2.7.7.18). Catalysed by nicotinate-nucleotide adenylyltransferase: A8713_10100.
(5) Deamino-NAD+ => NAD+. ATP + Deamino-NAD+ + L-Glutamine + H2O <=> AMP + Diphosphate + NAD+ + L-Glutamate (R00257, EC 6.3.5.1). Catalysed by NAD+ synthase (glutamine-hydrolysing): A8713_08620.

## Pantothenate biosynthesis, valine/L-aspartate => pantothenate (module M00119, complete in this genome)
(1) L-Valine <=> 3-Methyl-2-oxobutanoic acid. L-Valine + 2-Oxoglutarate <=> 3-Methyl-2-oxobutanoic acid + L-Glutamate (R01214, EC 2.6.1.42). Catalysed by branched-chain amino acid aminotransferase: A8713_05340, A8713_16910, A8713_22420.
(2) 3-Methyl-2-oxobutanoic acid => 2-Dehydropantoate. 5,10-Methylenetetrahydrofolate + 3-Methyl-2-oxobutanoic acid + H2O <=> Tetrahydrofolate + 2-Dehydropantoate (R01226, EC 2.1.2.11). Catalysed by 3-methyl-2-oxobutanoate hydroxymethyltransferase: A8713_08625.
(3) 2-Dehydropantoate => (R)-Pantoate. (R)-Pantoate + NADP+ <=> 2-Dehydropantoate + NADPH + H+ (R02472, EC 1.1.1.169). Catalysed by 2-dehydropantoate 2-reductase: A8713_09015, A8713_25380.
(4) New starting compound: L-Aspartate => beta-Alanine. L-Aspartate <=> beta-Alanine + CO2 (R00489, EC 4.1.1.11). Catalysed by aspartate 1-decarboxylase: A8713_28335.
(5) (R)-Pantoate + beta-Alanine => Pantothenate. ATP + (R)-Pantoate + beta-Alanine <=> AMP + Diphosphate + Pantothenate (R02473, EC 6.3.2.1). Catalysed by pantoate--beta-alanine ligase: A8713_17480.

## Coenzyme A biosynthesis, pantothenate => CoA (module M00120, complete in this genome)
(1) Pantothenate => D-4'-Phosphopantothenate. ATP + Pantothenate <=> ADP + D-4'-Phosphopantothenate (R03018, EC 2.7.1.33). Catalysed by type I pantothenate kinase: A8713_18865; type III pantothenate kinase: A8713_17495.
(2) D-4'-Phosphopantothenate => (R)-4'-Phosphopantothenoyl-L-cysteine. CTP + D-4'-Phosphopantothenate + L-Cysteine <=> CMP + Diphosphate + (R)-4'-Phosphopantothenoyl-L-cysteine (R04231, EC 6.3.2.5). Catalysed by phosphopantothenoylcysteine decarboxylase / phosphopantothenate---cysteine ligase: A8713_05010.
(3) (R)-4'-Phosphopantothenoyl-L-cysteine => Pantetheine 4'-phosphate. (R)-4'-Phosphopantothenoyl-L-cysteine <=> Pantetheine 4'-phosphate + CO2 (R03269, EC 4.1.1.36). Catalysed by phosphopantothenoylcysteine decarboxylase / phosphopantothenate---cysteine ligase: A8713_05010.
(4) Pantetheine 4'-phosphate => Dephospho-CoA. ATP + Pantetheine 4'-phosphate <=> Diphosphate + Dephospho-CoA (R03035, EC 2.7.7.3). Catalysed by pantetheine-phosphate adenylyltransferase: A8713_22735.
(5) Dephospho-CoA => CoA. ATP + Dephospho-CoA <=> ADP + CoA (R00130, EC 2.7.1.24). Catalysed by dephospho-CoA kinase: A8713_07400.

## Biotin biosynthesis, pimeloyl-ACP/CoA => biotin (module M00123, complete in this genome)
(1) Pimeloyl-[acyl-carrier protein] => 8-Amino-7-oxononanoate. Pimeloyl-[acyl-carrier protein] + L-Alanine <=> 8-Amino-7-oxononanoate + Acyl-carrier protein + CO2 (R10124, EC 2.3.1.47). Catalysed by 8-amino-7-oxononanoate synthase: A8713_04155.
(2) New starting compound: Pimeloyl-CoA => 8-Amino-7-oxononanoate. Pimeloyl-CoA + L-Alanine <=> 8-Amino-7-oxononanoate + CoA + CO2 (R03210, EC 2.3.1.47). Catalysed by 8-amino-7-oxononanoate synthase: A8713_04155.
(3) 8-Amino-7-oxononanoate => 7,8-Diaminononanoate. S-Adenosyl-L-methionine + 8-Amino-7-oxononanoate <=> S-Adenosyl-4-methylthio-2-oxobutanoate + 7,8-Diaminononanoate (R03231, EC 2.6.1.62). Catalysed by adenosylmethionine---8-amino-7-oxononanoate aminotransferase: A8713_04165.
(4) 7,8-Diaminononanoate => Dethiobiotin. ATP + 7,8-Diaminononanoate + CO2 <=> ADP + Orthophosphate + Dethiobiotin (R03182, EC 6.3.3.3). Catalysed by dethiobiotin synthetase: A8713_04170.
(5) Dethiobiotin => Biotin. Dethiobiotin + Sulfur donor + 2 S-Adenosyl-L-methionine + 2 e- + 2 H+ <=> Biotin + 2 L-Methionine + 2 5'-Deoxyadenosine (R01078, EC 2.8.1.6). Catalysed by biotin synthase: A8713_04160.

## Adenine ribonucleotide biosynthesis, IMP => ADP,ATP (module M00049, complete in this genome)
(1) IMP => N6-(1,2-Dicarboxyethyl)-AMP. GTP + IMP + L-Aspartate <=> GDP + Orthophosphate + N6-(1,2-Dicarboxyethyl)-AMP (R01135, EC 6.3.4.4). Catalysed by adenylosuccinate synthase: A8713_16835.
(2) N6-(1,2-Dicarboxyethyl)-AMP => AMP. N6-(1,2-Dicarboxyethyl)-AMP <=> Fumarate + AMP (R01083, EC 4.3.2.2). Catalysed by adenylosuccinate lyase: A8713_04210.
(3) AMP => ADP. ATP + AMP <=> 2 ADP (R00127, EC 2.7.4.3). Catalysed by adenylate kinase: A8713_18785.
(4) ADP => ATP. ATP + NDP <=> ADP + Nucleoside triphosphate (R00331, EC 2.7.4.6). Catalysed by nucleoside-diphosphate kinase: A8713_10245.

## Lipoic acid biosynthesis, plants and bacteria, octanoyl-ACP => dihydrolipoyl-E2/H (module M00881, complete in this genome)
(1) Octanoyl-[acp] => [Lipoyl-carrier protein E2]-N6-octanoyl-L-lysine. Octanoyl-[acp] + Lipoyl-carrier protein E2 <=> [Lipoyl-carrier protein E2]-N6-octanoyl-L-lysine + Acyl-carrier protein (R12427, EC 2.3.1.181). Catalysed by lipoyl(octanoyl) transferase: A8713_08395.
(2) [Lipoyl-carrier protein E2]-N6-octanoyl-L-lysine => Enzyme N6-(dihydrolipoyl)lysine. [Lipoyl-carrier protein E2]-N6-octanoyl-L-lysine + [Fe-S] cluster scaffold protein carrying a [4Fe-4S]2+ cluster + 2 S-Adenosyl-L-methionine + 2 Reduced [2Fe-2S] ferredoxin + 8 H+ <=> Enzyme N6-(dihydrolipoyl)lysine + [Fe-S] cluster scaffold protein + 2 Hydrogen sulfide + 4 Fe2+ + 2 L-Methionine + 2 5'-Deoxyadenosine + 2 Oxidized [2Fe-2S] ferredoxin (R12423, EC 2.8.1.8). Catalysed by lipoyl synthase: A8713_08400.
(3) From the substrate of step 1: Octanoyl-[acp] => [Glycine cleavage system H]-N6-octanoyl-L-lysine. Octanoyl-[acp] + Glycine cleavage system H <=> [Glycine cleavage system H]-N6-octanoyl-L-lysine + Acyl-carrier protein (R12428, EC 2.3.1.181). Catalysed by lipoyl(octanoyl) transferase: A8713_08395.
(4) [Glycine cleavage system H]-N6-octanoyl-L-lysine => Dihydrolipoylprotein. [Glycine cleavage system H]-N6-octanoyl-L-lysine + [Fe-S] cluster scaffold protein carrying a [4Fe-4S]2+ cluster + 2 S-Adenosyl-L-methionine + 2 Reduced [2Fe-2S] ferredoxin + 8 H+ <=> Dihydrolipoylprotein + [Fe-S] cluster scaffold protein + 2 Hydrogen sulfide + 4 Fe2+ + 2 L-Methionine + 2 5'-Deoxyadenosine + 2 Oxidized [2Fe-2S] ferredoxin (R12424, EC 2.8.1.8). Catalysed by lipoyl synthase: A8713_08400.

## Cobalamin biosynthesis, anaerobic, uroporphyrinogen III => sirohydrochlorin => cobyrinate a,c-diamide (module M00924, partly present)
(1) Uroporphyrinogen III => Precorrin 2. Reaction R03194 (A8713_05400, A8713_17750), as in step 6 of module M00846.
(2) Precorrin 2 => Sirohydrochlorin. Reaction R03947 (A8713_05400), as in step 7 of module M00846.
(3) Sirohydrochlorin => Cobalt-sirohydrochlorin. Sirohydrochlorin + Cobalt ion <=> Cobalt-sirohydrochlorin + 2 H+ (R05807, EC 4.99.1.3). Catalysed by sirohydrochlorin cobaltochelatase: A8713_06855.
(4) Cobalt-sirohydrochlorin => Cobalt-factor III. Cobalt-sirohydrochlorin + S-Adenosyl-L-methionine <=> Cobalt-factor III + S-Adenosyl-L-homocysteine (R05808, EC 2.1.1.151). Catalysed by precorrin-2/cobalt-factor-2 C20-methyltransferase: A8713_06830.
(5) Cobalt-factor III => Cobalt-precorrin 4. S-Adenosyl-L-methionine + Cobalt-factor III + Reduced acceptor <=> S-Adenosyl-L-homocysteine + Cobalt-precorrin 4 + Acceptor (R11580, EC 2.1.1.272). Catalysed by cobalt-precorrin 5A hydrolase / cobalt-factor III methyltransferase / precorrin-3B C17-methyltransferase: A8713_06850.
(6) Cobalt-precorrin 4 => Cobalt-precorrin 5A. Cobalt-precorrin 4 + S-Adenosyl-L-methionine <=> Cobalt-precorrin 5A + S-Adenosyl-L-homocysteine (R05810, EC 2.1.1.271). Catalysed by precorrin-4/cobalt-precorrin-4 C11-methyltransferase: A8713_06840.
(7) Cobalt-precorrin 5A => Cobalt-precorrin 5B. Cobalt-precorrin 5A + H2O <=> Cobalt-precorrin 5B + Acetaldehyde (R07772, EC 3.7.1.12). Catalysed by cobalt-precorrin 5A hydrolase / cobalt-factor III methyltransferase / precorrin-3B C17-methyltransferase: A8713_06850.
(8) Cobalt-precorrin 5B => Cobalt-precorrin 6. Reaction R07773. No gene is listed for this step.
(9) Cobalt-precorrin 6 => Cobalt-dihydro-precorrin 6. Cobalt-precorrin 6 + NADH + H+ <=> Cobalt-dihydro-precorrin 6 + NAD+ (R05812, EC 1.3.1.106). Catalysed by precorrin-6A/cobalt-precorrin-6A reductase: A8713_28935.
(10) Cobalt-dihydro-precorrin 6 => Cobalt-precorrin 7. Cobalt-dihydro-precorrin 6 + S-Adenosyl-L-methionine <=> Cobalt-precorrin 7 + S-Adenosyl-L-homocysteine + CO2 (R07774, EC 2.1.1.196). Catalysed by precorrin-6B C5,15-methyltransferase / cobalt-precorrin-6B C5,C15-methyltransferase: A8713_05410, A8713_06845.
(11) Cobalt-precorrin 7 => Cobalt-precorrin 8. Cobalt-precorrin 7 + S-Adenosyl-L-methionine <=> Cobalt-precorrin 8 + S-Adenosyl-L-homocysteine (R07775, EC 2.1.1.289). Catalysed by precorrin-6B C5,15-methyltransferase / cobalt-precorrin-6B C5,C15-methyltransferase: A8713_05410, A8713_06845.
(12) Cobalt-precorrin 8 <=> Cobyrinate (R05814, EC 5.4.99.60). Catalysed by precorrin-8X/cobalt-precorrin-8 methylmutase: cobH (A8713_28940).
(13) Cobyrinate => Cob(II)yrinate a,c diamide. Cobyrinate + 2 L-Glutamine + 2 ATP + 2 H2O <=> Cob(II)yrinate a,c diamide + 2 L-Glutamate + 2 ADP + 2 Orthophosphate (R05815, EC 6.3.5.11). Catalysed by cobyrinic acid a,c-diamide synthase: A8713_06825.

## Cobalamin biosynthesis, aerobic, uroporphyrinogen III => precorrin 2 => cobyrinate a,c-diamide (module M00925, partly present)
(1) Uroporphyrinogen III => Precorrin 2. Reaction R03194 (A8713_05400, A8713_17750), as in step 6 of module M00846.
(2) Precorrin 2 => Precorrin 3A. S-Adenosyl-L-methionine + Precorrin 2 <=> S-Adenosyl-L-homocysteine + Precorrin 3A + H+ (R03948, EC 2.1.1.130). Catalysed by precorrin-2/cobalt-factor-2 C20-methyltransferase: A8713_06830.
(3) Precorrin 3A => Precorrin 3B. Reaction R05217. No gene is listed for this step.
(4) Precorrin 3B => Precorrin 4. S-Adenosyl-L-methionine + Precorrin 3B <=> S-Adenosyl-L-homocysteine + Precorrin 4 (R05180, EC 2.1.1.131). Catalysed by cobalt-precorrin 5A hydrolase / cobalt-factor III methyltransferase / precorrin-3B C17-methyltransferase: A8713_06850.
(5) Precorrin 4 => Precorrin 5. S-Adenosyl-L-methionine + Precorrin 4 <=> S-Adenosyl-L-homocysteine + Precorrin 5 (R05181, EC 2.1.1.133). Catalysed by precorrin-4/cobalt-precorrin-4 C11-methyltransferase: A8713_06840.
(6) Precorrin 5 => Precorrin 6X. Precorrin 6X + Acetate + S-Adenosyl-L-homocysteine <=> Precorrin 5 + S-Adenosyl-L-methionine + H2O (R05219, EC 2.1.1.152). Catalysed by precorrin-6A synthase: A8713_27840.
(7) Precorrin 6X => Precorrin 6Y. Precorrin 6Y + NADP+ <=> Precorrin 6X + NADPH + H+ (R05150, EC 1.3.1.54). Catalysed by precorrin-6A/cobalt-precorrin-6A reductase: A8713_28935.
(8) Precorrin 6Y => Precorrin 8X. 2 S-Adenosyl-L-methionine + Precorrin 6Y <=> 2 S-Adenosyl-L-homocysteine + Precorrin 8X + CO2 (R05149, EC 2.1.1.132). Catalysed by precorrin-6B C5,15-methyltransferase / cobalt-precorrin-6B C5,C15-methyltransferase: A8713_05410, A8713_06845.
(9) Precorrin 8X <=> Hydrogenobyrinate (R05177, EC 5.4.99.61). Catalysed by precorrin-8X/cobalt-precorrin-8 methylmutase: cobH.
(10) Hydrogenobyrinate => Hydrogenobyrinate a,c diamide. Hydrogenobyrinate + 2 L-Glutamine + 2 ATP + 2 H2O <=> Hydrogenobyrinate a,c diamide + 2 Orthophosphate + 2 L-Glutamate + 2 ADP (R05224, EC 6.3.5.9). Catalysed by cobyrinic acid a,c-diamide synthase: A8713_06825.
